Slophii42_110 (maureencarey/paradigm): Glycolysis / Gluconeogenesis
Organism: an organism or community that the file does not name
21 reactions and 18 genes.
The model file names no subsystems; reactions are grouped by the subsystem or pathway that their identifiers have in BiGG, VMH, KEGG or MetaCyc, so a group may be only a fragment of its pathway.

- Beta D glucose 6 phosphate → D-Fructose 6-phosphate in the cytoplasm. Glucose 6 phosphate isomerase (EC 5.3.1.9), encoded by SLOPH_2363-t26_1-p1. KEGG R03321; MetaNetX MNXR99910.
- ATP + D-Fructose 6-phosphate → ADP + D-Fructose 1,6-bisphosphate + H+ in the cytoplasm. Phosphofructokinase (EC 2.7.1.11), encoded by (SLOPH_1429-t26_1-p1 and SLOPH_1429-t26_1-p1) or SLOPH_1429-t26_1-p1. Rhea 16110, 16111; MetaNetX MNXR102507.
- Ethanol + NADP+ → Acetaldehyde + H+ + NADPH in the cytoplasm. Alcohol dehydrogenase (ethanol, NADP) (EC 1.1.1.184, 1.1.1.1, 1.1.1.2, 1.1.1.21, 1.1.1.71), encoded by SLOPH_2170-t26_1-p1. KEGG R00746; MetaNetX MNXR95726.
- D-Glucose 6-phosphate → D-Fructose 6-phosphate in the cytoplasm. Glucose-6-phosphate isomerase (EC 5.3.1.9), encoded by SLOPH_2363-t26_1-p1 or SLOPH_392-t26_1-p1. MetaNetX MNXR102535.
- Beta D glucose 6 phosphate → Beta-D-Fructose 6-phosphate in the cytoplasm. Glucose-6-phosphate isomerase (g6p-B) (EC 5.3.1.9), encoded by SLOPH_2363-t26_1-p1. KEGG R03321; MetaNetX MNXR99910.
- ATP + Beta-D-Fructose 6-phosphate → ADP + Beta-D-Fructose 1,6-bisphosphate + H+ in the cytoplasm. Phosphofructokinase (EC 2.7.1.11), encoded by SLOPH_1429. KEGG R04779; MetaNetX MNXR102513.
- Beta-D-Fructose 1,6-bisphosphate → Dihydroxyacetone phosphate + Glyceraldehyde 3-phosphate in the cytoplasm. Fructose-bisphosphate aldolase, flagellar (EC 4.1.2.13), encoded by SLOPH_377-t26_1-p1. KEGG R01070; MetaNetX MNXR99464.
- Dihydroxyacetone phosphate → Glyceraldehyde 3-phosphate in the cytoplasm. Triose-phosphate isomerase (EC 5.3.1.1), encoded by SLOPH_1437-t26_1-p1 or SLOPH_1996-t26_1-p1. Rhea 18586, 18588; KEGG R01015; MetaNetX MNXR104918.
- Glyceraldehyde 3-phosphate + NAD+ + Phosphate → 3-Phospho-D-glyceroyl phosphate + H+ + NADH in the cytoplasm. Glyceraldehyde-3-phosphate dehydrogenase (EC 1.2.1.12, 1.2.1.59), encoded by SLOPH_399-t26_1-p1. Rhea 10302, 10301; KEGG R01061; MetaNetX MNXR100040.
- 3-Phospho-D-glyceroyl phosphate → 2 3 Disphospho D glycerate + H+ in the cytoplasm. Diphosphoglyceromutase (EC 5.4.2.4), encoded by SLOPH_1438-t26_1-p1. Rhea 17766, 17768; KEGG R01662; MetaNetX MNXR107112.
- 3-Phospho-D-glyceroyl phosphate + H+ + NADPH → Glyceraldehyde 3-phosphate + NADP+ + Phosphate in the cytoplasm. Glyceraldehyde-3-phosphate dehydrogenase (NAD(P)+) (phosphorylating) (EC 1.2.1.59, 1.2.1.13), encoded by SLOPH_399. Rhea 10299, 10297; KEGG R01063; MetaNetX MNXR100041.
- Beta-D-Fructose 1,6-bisphosphate → Dihydroxyacetone phosphate + Glyceraldehyde 3-phosphate in the cytoplasm. Fructose-bisphosphate aldolase (EC 4.1.2.13), encoded by SLOPH_377-t26_1-p1. KEGG R01070; MetaNetX MNXR99464.
- Beta-D-Fructose 1,6-bisphosphate → Dihydroxyacetone phosphate + Glyceraldehyde 3-phosphate in the cytoplasm. Fructose-bisphosphate aldolase, mitochondria (EC 4.1.2.13), encoded by SLOPH_377-t26_1-p1. KEGG R01070; MetaNetX MNXR99464.
- ATP + D-Glucose 1-phosphate + H+ → ADPglucose + Diphosphate in the cytoplasm. Glucose-1-phosphate adenylyltransferase (EC 2.7.7.27), encoded by SLOPH_2453 or SLOPH_1981. Rhea 12121, 12122; KEGG R00948; MetaNetX MNXR100243.
- Glycerol 3-phosphate + NAD+ → Dihydroxyacetone phosphate + H+ + NADH in the cytoplasm. Sn-Glycerol-3-phosphate:NAD+ 2-oxidoreductase Glycerophospholipid metabolism EC:1.1.1.8 (EC 1.1.1.94), encoded by SLOPH_1386 or SLOPH_400. Rhea 11095, 11092; KEGG R00842; MetaNetX MNXR99876.
- ADP + H+ + Phosphoenolpyruvate → ATP + Pyruvate in the cytoplasm. Pyruvate kinase (EC 2.7.1.40), encoded by SLOPH_1533-t26_1-p1. Rhea 18160, 18159; KEGG R00200; MetaNetX MNXR103371.
- D-Glycerate 2-phosphate → H2O + Phosphoenolpyruvate in the cytoplasm. Enolase (EC 4.2.1.11), encoded by SLOPH_2310-t26_1-p1. Rhea 10165, 10164; KEGG R00658; MetaNetX MNXR97932.
- D-Glycerate 2-phosphate → 3-Phospho-D-glycerate in the cytoplasm. Phosphoglycerate mutase (EC 5.4.2.1, 5.4.2.12, 5.4.2.11), encoded by SLOPH_1438-t26_1-p1. Rhea 15904, 15901; KEGG R01518; MetaNetX MNXR102547.
- 3-Phospho-D-glycerate + ATP → 3-Phospho-D-glyceroyl phosphate + ADP in the cytoplasm. Phosphoglycerate kinase (EC 2.7.2.3), encoded by SLOPH_1437-t26_1-p1. Rhea 14804, 14802; KEGG R01512; MetaNetX MNXR102538.
- 3-Phospho-D-glycerate → D-Glycerate 2-phosphate in the cytoplasm. Phosphoglycerate mutase, flagellar (EC 5.4.2.1, 5.4.2.12, 5.4.2.11), encoded by SLOPH_1438. Rhea 15904, 15901; KEGG R01518; MetaNetX MNXR102547.
- 3-Phospho-D-glycerate → D-Glycerate 2-phosphate in the cytoplasm. Phosphoglycerate mutase, mitochondria (EC 5.4.2.1, 5.4.2.12, 5.4.2.11), encoded by SLOPH_1438. Rhea 15904, 15901; KEGG R01518; MetaNetX MNXR102547.